# Oxidative phosphorylation - Sinorhizobium sp. RAC02
KEGG pathway six00190
Organism: Sinorhizobium sp. RAC02 (Prokaryotes > Bacteria > Alphaproteobacteria > Sinorhizobium)
Genes are placed on KEGG's reference pathway by orthology. The organism may not use every step.
Class: Metabolism > Energy metabolism

[Reactions]
Succinate + Quinone => Fumarate + Hydroquinone. Quinone + Succinate <=> Hydroquinone + Fumarate (R02164, EC 1.3.5.1). Catalysed by succinate dehydrogenase flavoprotein subunit: sdhA (BSY16_3416); succinate dehydrogenase iron-sulfur subunit: BSY16_3418; succinate dehydrogenase cytochrome b subunit: sdhC (BSY16_3414); succinate dehydrogenase membrane anchor subunit: sdhD (BSY16_3415).
Ubiquinone + NADH + H+ => Ubiquinol + NAD+. Ubiquinone + NADH + H+ + 4 H+ <=> Ubiquinol + NAD+ + 4 H+ (R11945, EC 7.1.1.2). Catalysed by NADH-quinone oxidoreductase subunit A: BSY16_1553; NADH-quinone oxidoreductase subunit B: BSY16_1552; NADH-quinone oxidoreductase subunit C: nuoC (BSY16_1551); NADH-quinone oxidoreductase subunit D: nuoD (BSY16_1550); NADH-quinone oxidoreductase subunit E: BSY16_1545, nuoE (BSY16_1548); NADH-quinone oxidoreductase subunit F: nuoF (BSY16_1546); NADH-quinone oxidoreductase subunit G: nuoG (BSY16_1544); NADH-quinone oxidoreductase subunit H: BSY16_1543; NADH-quinone oxidoreductase subunit I: BSY16_1542; NADH-quinone oxidoreductase subunit J: BSY16_1541; NADH-quinone oxidoreductase subunit K: BSY16_1540; NADH-quinone oxidoreductase subunit L: BSY16_1539; NADH-quinone oxidoreductase subunit M: BSY16_1538; NADH-quinone oxidoreductase subunit N: BSY16_1537.

[Other genes on the map]
BSY16_518: pyridine nucleotide-disulfide oxidoreductase family protein [K03885; EC 1.6.5.9]
petA (BSY16_343): ubiquinol-cytochrome c reductase, iron-sulfur subunit [K00411; EC 7.1.1.8]
BSY16_344: hypothetical protein [K00412]
BSY16_345: cytochrome C1 family protein [K00413]
cyoE (BSY16_2062): protoheme IX farnesyltransferase [K02257; EC 2.5.1.141]
cyoD (BSY16_185): cytochrome o ubiquinol oxidase subunit IV [K02300]
BSY16_2059: cytochrome c oxidase subunit III family protein [K02276; EC 7.1.1.9]
ctaD (BSY16_2063): cytochrome c oxidase, subunit I [K02274; EC 7.1.1.9]
ctaD (BSY16_4653): cytochrome c oxidase, subunit I [K15408; EC 7.1.1.9]
coxB (BSY16_2064): cytochrome c oxidase, subunit II [K02275; EC 7.1.1.9]
coxB (BSY16_4654): cytochrome c oxidase, subunit II [K02275; EC 7.1.1.9]
BSY16_2060: cytochrome c oxidase assembly CtaG/Cox11 family protein [K02258]
BSY16_1600: cytochrome oxidase assembly family protein [K02259; EC 1.17.99.9]
ccoN (BSY16_807): cytochrome c oxidase, cbb3-type, subunit I [K00404; EC 7.1.1.9]
ccoO (BSY16_808): cytochrome c oxidase, cbb3-type, subunit II [K00405]
BSY16_809: cbb3-type cytochrome oxidase component FixQ family protein [K00407]
ccoP (BSY16_810): cytochrome c oxidase, cbb3-type, subunit III [K00406]
cyoC (BSY16_184): cytochrome o ubiquinol oxidase, subunit III [K02299]
cyoB (BSY16_183): cytochrome o ubiquinol oxidase, subunit I [K02298; EC 7.1.1.3]
cyoA (BSY16_182): ubiquinol oxidase, subunit II [K02297; EC 7.1.1.3]
BSY16_2645: bacterial Cytochrome Ubiquinol Oxidase family protein [K00425; EC 7.1.1.7]
cydB (BSY16_2644): cytochrome d ubiquinol oxidase, subunit II [K00426; EC 7.1.1.7]
BSY16_294: cytochrome c family protein [K08738]
BSY16_2604: cytochrome c family protein [K08738]
atpA (BSY16_3441): ATP synthase F1, alpha subunit [K02111; EC 7.1.2.2, 7.2.2.1]
atpD (BSY16_3443): ATP synthase F1, beta subunit [K02112; EC 7.1.2.2, 7.2.2.1]
atpG (BSY16_3442): ATP synthase F1, gamma subunit [K02115]
atpH (BSY16_3440): ATP synthase F1, delta subunit [K02113]
atpC (BSY16_3444): ATP synthase F1, epsilon subunit [K02114]
atpB (BSY16_2942): ATP synthase F0, A subunit [K02108]
atpB (BSY16_2161): ATP synthase F0, A subunit [K02108]
atpF (BSY16_2158): ATP synthase F0, B subunit [K02109]
BSY16_2159: ATP synthase B/B' CF family protein [K02109]
BSY16_2160: ATP synthase subunit C family protein [K02110]
ppa (BSY16_3400): inorganic pyrophosphatase:Bacterial/Archaeal inorganic pyrophosphatase [K01507; EC 3.6.1.1]
ppk1 (BSY16_1658): polyphosphate kinase 1 [K00937; EC 2.7.4.1]
ppk2 (BSY16_2710): polyphosphate kinase 2 [K22468; EC 2.7.4.34]
ppk2 (BSY16_944): polyphosphate kinase 2 [K22468; EC 2.7.4.34]

[Modules complete in this genome]
Cytochrome c oxidase, cbb3-type (M00156)
NADH:quinone oxidoreductase, prokaryotes (M00144)
Succinate dehydrogenase, prokaryotes (M00149)
Cytochrome bc1 complex respiratory unit (M00151)
Cytochrome c oxidase, prokaryotes (M00155)
Cytochrome o ubiquinol oxidase (M00417)
F-type ATPase, prokaryotes and chloroplasts (M00157)
